Arginine and proline metabolism in an organism or community that the file does not name
Subsystem of bin48.mdl (vicru93/Community-scale-metabolic-modelling-in-AD), a genome-scale metabolic model of an organism or community that the file does not name. It holds 9 reactions and 4 genes.
The model file names no subsystems; reactions are grouped by the subsystem or pathway that their identifiers have in BiGG, VMH, KEGG or MetaCyc, so a group may be only a fragment of its pathway.

1. Agmatine iminohydrolase (rxn01029_c0), EC 3.5.3.12
   H2O + Agmatine → NH3 + N-Carbamoylputrescine  (cytosol)
   Genes: bin48.fa_assembly.RAST.CDS.12 and bin48.fa_assembly.RAST.CDS.12_mRNA

2. carboxyspermidine carboxy-lyase (spermidine-forming) (rxn15949_c0), EC 4.1.1.-, 4.1.1.96
   H+ + (2S)-2-amino-5-[(3-aminopropyl)amino]pentanoate → CO2 + Spermidine  (cytosol)
   Genes: bin48.fa_assembly.RAST.CDS.530 and bin48.fa_assembly.RAST.CDS.530_mRNA

3. L-glutamate 5-semialdehyde dehydratase (spontaneous) (rxn02374_c0)
   L-Glutamate5-semialdehyde → H2O + H+ + 1-Pyrroline-5-carboxylate  (cytosol)

4. L-Proline:NAD+ 5-oxidoreductase (rxn00929_c0), EC 1.5.1.2
   NADH + 2 H+ + 1-Pyrroline-5-carboxylate → NAD + L-Proline  (cytosol)

5. rxn05129 (rxn05129_c0)
   Phosphocreatine → Phosphate + Creatinine  (cytosol)

6. 2,3-diketo-5-methylthio-1-phosphopentane degradation reaction (rxn08349_c0)
   3 H2O + 2 NAD + 2,3-diketo5-methylthio-1-phosphopentane → 4-methylthio 2-oxobutyrate + 2 NADH + Phosphate + Formate + 4 H+  (cytosol)

7. L-Ornithine:2-oxo-acid aminotransferase (rxn00467_c0), EC 2.6.1.13
   L-Glutamate + L-Glutamate5-semialdehyde → 2-Oxoglutarate + Ornithine  (cytosol)

8. L-ornithine carboxy-lyase (putrescine-forming) (rxn00470_c0), EC 4.1.1.17
   Ornithine + H+ → CO2 + Putrescine  (cytosol)

9. Carbamoyl-phosphate:L-ornithine carbamoyltransferase (rxn01019_c0), EC 2.1.3.3
   Ornithine + Carbamoylphosphate → Phosphate + H+ + Citrulline  (cytosol)